Ubiquinone and other terpenoid-quinone biosynthesis in Phocaeicola massiliensis
Subsystem of Bacteroides_massiliensis_B846dnLKV334 (opencobra/cobratoolbox), a genome-scale metabolic model of Phocaeicola massiliensis. It holds 18 reactions and 11 genes.

1. isochorismate synthase, EC 5.4.4.2
   chorismate ⇌ Isochorismate  (cytosol)
   Genes: 1121098.3.peg.1963

2. 2-succinyl-5-enolpyruvyl-6-hydroxy-3-cyclohexene-1-carboxylic-acid synthase
   H+ + 2-Oxoglutarate + Isochorismate → CO2 + 2-Succinyl-5-enolpyruvyl-6-hydroxy-3-cyclohexene-1-carboxylate  (cytosol)
   Genes: 1121098.3.peg.1964

3. 2-Octaprenylphenol hydroxylase (anaerobic)
   3 H2O + 2 ATP + NAD+ + 2-Octaprenylphenol → 3 H+ + 2 ADP + 2 phosphate + NADH + 2-Octaprenyl-6-hydroxyphenol  (cytosol)

4. 2-octaprenyl-6-hydroxyphenol methylase, EC 2.1.1.222
   S-Adenosyl-L-methionine + 2-Octaprenyl-6-hydroxyphenol → H+ + S-Adenosyl-L-homocysteine + 2-Octaprenyl-6-methoxyphenol  (cytosol)
   Genes: 1121098.3.peg.3884

5. 2-octaprenyl-6-methoxyphenol hydroxylase (anaerobic)
   3 H2O + 2 ATP + NAD+ + 2-Octaprenyl-6-methoxyphenol → 3 H+ + 2 ADP + 2 phosphate + NADH + 2-Octaprenyl-6-methoxy-1,4-benzoquinol  (cytosol)

6. 2-Octaprenyl-6-methoxy-benzoquinol methylase, EC 2.1.1.201
   S-Adenosyl-L-methionine + 2-Octaprenyl-6-methoxy-1,4-benzoquinol → H+ + S-Adenosyl-L-homocysteine + 2-Octaprenyl-3-methyl-6-methoxy- 1,4-benzoquinol  (cytosol)
   Genes: 1121098.3.peg.481

7. 2-Octaprenyl-3-methyl-6-methoxy-1,4-benzoquinol hydroxylase (anaerobic)
   3 H2O + 2 ATP + NAD+ + 2-Octaprenyl-3-methyl-6-methoxy- 1,4-benzoquinol → 3 H+ + 2 ADP + 2 phosphate + NADH + 2-Octaprenyl-3-methyl-5-hydroxy-6-methoxy-1,4-benzoquinol  (cytosol)

8. 3-Dimethylubiquinonol 3-methyltransferase, EC 2.1.1.64
   S-Adenosyl-L-methionine + 2-Octaprenyl-3-methyl-5-hydroxy-6-methoxy-1,4-benzoquinol → H+ + S-Adenosyl-L-homocysteine + Ubiquinol-8  (cytosol)
   Genes: 1121098.3.peg.3884

9. S-adenosylmethione:2-demthylmenaquinone methyltransferase (menaquinone 8)
   2-Demethylmenaquinone 8 + S-Adenosyl-L-methionine ⇌ H+ + S-Adenosyl-L-homocysteine + Menaquinone 8  (cytosol)
   Genes: g.29559.CDS.218

10. 2-heptaprenyl-1,4-naphthoquinone methyltransferase (EC 2.1.1.163)
   S-Adenosyl-L-methionine + Demethylphylloquinone ⇌ H+ + S-Adenosyl-L-homocysteine + phylloquinone  (cytosol)
   Genes: g.29559.CDS.218 or g.29559.CDS.218

11. O-succinylbenzoate-CoA synthase, EC 4.2.1.113
   2-Succinyl-6-hydroxy-2,4-cyclohexadiene-1-carboxylate → H2O + o-Succinylbenzoate  (cytosol)
   Genes: 1121098.3.peg.1967

12. o-succinylbenzoate-CoA ligase, EC 6.2.1.26
   ATP + CoA + o-Succinylbenzoate → AMP + Diphosphate + O-Succinylbenzoyl-CoA  (cytosol)
   Genes: 1121098.3.peg.1968

13. 1,4-dihydroxy-2-naphthoyl-CoA synthase
   H+ + O-Succinylbenzoyl-CoA → H2O + 1,4-Dihydroxy-2-naphthoyl-CoA  (cytosol)
   Genes: 1121098.3.peg.1965

14. naphthoate synthase, EC 4.1.3.36
   O-Succinylbenzoyl-CoA → CoA + 1,4-Dihydroxy-2-naphthoate  (cytosol)
   Genes: g.29559.CDS.1427

15. 1,4-dihydroxy-2-naphthoate octaprenyltransferase (EC 2.5.1.74)
   1,4-Dihydroxy-2-naphthoate + Phytyl diphosphate ⇌ H+ + CO2 + Diphosphate + Demethylphylloquinone  (cytosol)
   Genes: g.29559.CDS.3317

16. 1,4-dihydroxy-2-naphthoate octaprenyltransferase
   1,4-Dihydroxy-2-naphthoate + all-trans-Octaprenyl diphosphate → H+ + 2-Demethylmenaquinone 8 + CO2 + Diphosphate  (cytosol)
   Genes: 1121098.3.peg.3092

17. 1,4-dihydroxy-2-naphthoate octaprenyltransferase, EC 2.5.1.74
   H+ + 1,4-Dihydroxy-2-naphthoate + all-trans-Octaprenyl diphosphate → CO2 + Diphosphate + 2-Demethylmenaquinol 8  (cytosol)
   Genes: g.29559.CDS.3317

18. S-adenosylmethione:2-demthylmenaquinole methyltransferase (menaquinone 8), EC 2.1.1.163
   S-Adenosyl-L-methionine + 2-Demethylmenaquinol 8 → H+ + S-Adenosyl-L-homocysteine + Menaquinol 8  (cytosol)
   Genes: 1121098.3.peg.481

Genes: 1121098.3.peg.481, g.29559.CDS.218, g.29559.CDS.3317, 1121098.3.peg.3092, 1121098.3.peg.1965, 1121098.3.peg.3884, 1121098.3.peg.1963, g.29559.CDS.1427, 1121098.3.peg.1964, 1121098.3.peg.1968, 1121098.3.peg.1967